One subsystem of bin42.fa_assembly.RAST.mdl (vicru93/Community-scale-metabolic-modelling-in-AD), a genome-scale metabolic model of an organism or community that the file does not name: 18 reactions and 28 genes.
The model file names no subsystems; reactions are grouped by the subsystem or pathway that their identifiers have in BiGG, VMH, KEGG or MetaCyc, so a group may be only a fragment of its pathway.

reaction | equation | compartment | EC | gene rule | PMID
N2-Acetyl-L-ornithine:2-oxoglutarate aminotransferase | 2-Oxoglutarate + N-Acetylornithine <=> L-Glutamate + 2-Acetamido-5-oxopentanoate | cytosol | 2.6.1.11 | bin42.fa_assembly.RAST.CDS.402 and bin42.fa_assembly.RAST.CDS.613_mRNA and bin42.fa_assembly.RAST.CDS.402_mRNA and bin42.fa_assembly.RAST.CDS.613 | -
ATP:L-glutamate 5-phosphotransferase | ATP + L-Glutamate => ADP + L-Glutamyl 5-phosphate | cytosol | 2.7.2.11 | bin42.fa_assembly.RAST.CDS.632 | -
L-glutamate-5-semialdehyde:NADP+ 5-oxidoreductase (phosphorylating) | NADPH + H+ + L-Glutamyl 5-phosphate => NADP + Phosphate + L-Glutamate5-semialdehyde | cytosol | 1.2.1.41 | bin42.fa_assembly.RAST.CDS.631_mRNA and bin42.fa_assembly.RAST.CDS.631 | -
L-Glutamate 5-semialdehyde:NAD+ oxidoreductase | H2O + NAD + L-Glutamate5-semialdehyde => NADH + L-Glutamate + 2 H+ | cytosol | 1.5.1.12, 1.2.1.88 | (bin42.fa_assembly.RAST.CDS.548 and bin42.fa_assembly.RAST.CDS.548_mRNA) or bin42.fa_assembly.RAST.CDS.548 | -
Acetyl-CoA:L-glutamate N-acetyltransferase | Acetyl-CoA + L-Glutamate => CoA + H+ + N-Acetyl-L-glutamate | cytosol | 2.3.1.1 | bin42.fa_assembly.RAST.CDS.404 or (bin42.fa_assembly.RAST.CDS.812_mRNA and bin42.fa_assembly.RAST.CDS.812) | -
N2-Acetyl-L-ornithine:L-glutamate N-acetyltransferase | L-Glutamate + N-Acetylornithine <=> Ornithine + N-Acetyl-L-glutamate | cytosol | 2.3.1.35 | bin42.fa_assembly.RAST.CDS.404 | -
L-ornithine carboxy-lyase (putrescine-forming) | Ornithine + H+ => CO2 + Putrescine | cytosol | 4.1.1.17 | - | -
Carbamoyl-phosphate:L-ornithine carbamoyltransferase | Ornithine + Carbamoylphosphate => Phosphate + H+ + Citrulline | cytosol | 2.1.3.3 | - | -
ATP:N-acetyl-L-glutamate 5-phosphotransferase | ATP + N-Acetyl-L-glutamate <=> ADP + n-acetylglutamyl-phosphate | cytosol | 2.7.2.8 | bin42.fa_assembly.RAST.CDS.403_mRNA and bin42.fa_assembly.RAST.CDS.403 | -
N-acetyl-L-glutamate-5-semialdehyde:NADP+ 5-oxidoreductase (phosphrylating) | NADPH + H+ + n-acetylglutamyl-phosphate => NADP + Phosphate + 2-Acetamido-5-oxopentanoate | cytosol | 1.2.1.38 | (bin42.fa_assembly.RAST.CDS.153 and bin42.fa_assembly.RAST.CDS.405 and bin42.fa_assembly.RAST.CDS.153_mRNA and bin42.fa_assembly.RAST.CDS.405_mRNA) or (bin42.fa_assembly.RAST.CDS.289 and bin42.fa_assembly.RAST.CDS.289_mRNA) | -
L-glutamate 5-semialdehyde dehydratase (spontaneous) | L-Glutamate5-semialdehyde => H2O + H+ + 1-Pyrroline-5-carboxylate | cytosol | - | - | -
L-Proline:NADP+ 5-oxidoreductase | NADP + L-Proline <=> NADPH + 2 H+ + 1-Pyrroline-5-carboxylate | cytosol | 1.5.1.2 | bin42.fa_assembly.RAST.CDS.1234_mRNA and bin42.fa_assembly.RAST.CDS.1234 | -
L-Proline:NAD+ 5-oxidoreductase | NAD + L-Proline <=> NADH + 2 H+ + 1-Pyrroline-5-carboxylate | cytosol | 1.5.1.2 | bin42.fa_assembly.RAST.CDS.1234_mRNA and bin42.fa_assembly.RAST.CDS.1234 | -
4-Aminobutyraldehyde:NAD+ oxidoreductase | H2O + NADP + 4-Aminobutanal => NADPH + 2 H+ + GABA | cytosol | 1.2.1.3 | bin42.fa_assembly.RAST.CDS.1282_mRNA and bin42.fa_assembly.RAST.CDS.1282 | -
4-aminobutanal:NAD+ 1-oxidoreductase | H2O + NAD + 4-Aminobutanal => NADH + 2 H+ + GABA | cytosol | 1.2.1.-, 1.2.1.19, 1.2.1.3 | bin42.fa_assembly.RAST.CDS.1282_mRNA and bin42.fa_assembly.RAST.CDS.1282 | -
5-Aminopentanoate:lipoate oxidoreductase (cyclizing) | 5-Aminopentanoate + Lipoate <=> D-Proline + Dihydrolipoate | cytosol | 1.21.4.1, 1.4.1.12 | bin42.fa_assembly.RAST.CDS.1064 and bin42.fa_assembly.RAST.CDS.1065 | -
proline racemase | L-Proline <=> D-Proline | cytosol | 5.1.1.4 | bin42.fa_assembly.RAST.CDS.1233 and bin42.fa_assembly.RAST.CDS.1233_mRNA | -
rxn05129 | Phosphocreatine => Phosphate + Creatinine | cytosol | - | - | -

Subsystem: Arginine and proline metabolism